One subsystem of Path2Models BMID000000141212, a genome-scale metabolic model of Listeria monocytogenes serotype 1/2a (strain 08-5923): 3 reactions and 2 genes.
The model assigns no subsystems; reactions are grouped by the KEGG pathway of their KEGG reaction, so a group may be only a fragment of its pathway. Arrows are two-way because the pipeline did not curate directions.

reaction | equation | compartment | EC | gene rule | PMID
Acetyl-CoA:acetyl-CoA C-acetyltransferase | CoA + acetoacetyl-CoA(4-) ⇌ 2 acetyl-CoA(4-) | intracellular | 2.3.1.16, 2.3.1.9 | LM5923_1507 | -
D-Lysine:2-oxocarboxylate aminotransferase | a 2-oxocarboxylate + D-lysinium(1+) ⇌ a D-amino acid + 6-amino-2-oxohexanoic acid zwitterion | intracellular | 2.6.1.21 | LM5923_1718 | -
(S)-3-Hydroxybutanoyl-CoA hydro-lyase | H2O + crotonoyl-CoA(4-) ⇌ (S)-3-hydroxybutanoyl-CoA(4-) | intracellular | 4.2.1.-, 4.2.1.116, 4.2.1.17, 4.2.1.55 | - | -

Subsystem: Lysine degradation